Path2Models BMID000000142026: Glycolysis / Gluconeogenesis
Organism: Synechococcus sp. (strain WH8102)
34 reactions and 25 genes.
The model assigns no subsystems; reactions are grouped by the KEGG pathway of their KEGG reaction, so a group may be only a fragment of its pathway. Arrows are two-way because the pipeline did not curate directions.

reaction | equation | compartment | EC | gene rule | PMID
D-fructose-1,6-bisphosphate D-glyceraldehyde-3-phosphate-lyase (glycerone-phosphate-forming) | D-fructofuranose 1,6-bisphosphate(4-) <-> D-glyceraldehyde 3-phosphate + glycerone phosphate | intracellular | 4.1.2.13 | SYNW0791 | -
D-glyceraldehyde-3-phosphate:NAD+ oxidoreductase (phosphorylating) | H(+) + NADH(2-) + 3-phosphonato-D-glyceroyl phosphate(4-) <-> D-glyceraldehyde 3-phosphate + NAD(+) + phosphate | intracellular | 1.2.1.12, 1.2.1.13, 1.2.1.59 | SYNW0799 or SYNW0030 | -
D-glyceraldehyde-3-phosphate aldose-ketose-isomerase | glycerone phosphate <-> D-glyceraldehyde 3-phosphate | intracellular | 5.3.1.1 | SYNW0823 | -
D-glyceraldehyde-3-phosphate:NADP+ oxidoreductase (phosphorylating) | H(+) + 3-phosphonato-D-glyceroyl phosphate(4-) + NADPH <-> NADP(+) + D-glyceraldehyde 3-phosphate + phosphate | intracellular | 1.2.1.13, 1.2.1.59 | SYNW0030 or SYNW0799 | -
Acetaldehyde:NADP+ oxidoreductase | H2O + NADP(+) + acetaldehyde <-> 2 H(+) + acetate + NADPH | intracellular | 1.2.1.3, 1.2.1.4, 1.2.1.5 | SYNW1956 | -
Acetaldehyde:NAD+ oxidoreductase | H2O + acetaldehyde + NAD(+) <-> 2 H(+) + NADH(2-) + acetate | intracellular | 1.17.1.4, 1.2.1.18, 1.2.1.19, 1.2.1.21, 1.2.1.22, 1.2.1.24, 1.2.1.28, 1.2.1.3, 1.2.1.31, 1.2.1.32, 1.2.1.36, 1.2.1.39, 1.2.1.41, 1.2.1.46, 1.2.1.47, 1.2.1.48, 1.2.1.5, 1.2.1.69, 1.2.1.8, 1.5.1.12 | SYNW1956 | -
Acetate:CoA ligase (AMP-forming) | diphosphate(3-) + AMP + acetyl-CoA(4-) <-> CoA + acetate + ATP | intracellular | 6.2.1.1 | SYNW1013 | -
Acetate:CoA ligase (ADP-forming) | CoA + acetate + ATP <-> acetyl-CoA(4-) + ADP + phosphate | intracellular | 6.2.1.13 | SYNW1013 | -
acetyl-CoA:enzyme N6-(dihydrolipoyl)lysine S-acetyltransferase | dihydrolipoylprotein + acetyl-CoA(4-) <-> CoA + [Dihydrolipoyllysine-residue acetyltransferase] S-acetyldihydrolipoyllysine | intracellular | 2.3.1.12 | SYNW0671 or SYNW1055 or SYNW1620 or SYNW1630 | -
R03270 | H(+) + [Dihydrolipoyllysine-residue acetyltransferase] S-acetyldihydrolipoyllysine + Thiamine diphosphate <-> 2-Hydroxyethyl-ThPP + Enzyme N6-(lipoyl)lysine | intracellular | 1.2.4.1 | SYNW1055 or SYNW1620 or SYNW0671 or SYNW1630 | -
pyruvate:thiamin diphosphate acetaldehydetransferase (decarboxylating) | H(+) + H(+) + pyruvate + Thiamine diphosphate <-> CO(2) + 2-Hydroxyethyl-ThPP | intracellular | 1.2.4.1, 2.2.1.6, 4.1.1.1 | SYNW1055 or SYNW1620 or SYNW0680 or SYNW1746 or SYNW0671 or SYNW1630 | -
pyruvate:ferredoxin 2-oxidoreductase (CoA-acetylating) | H(+) + CO(2) + reduced ferredoxin + acetyl-CoA(4-) <-> CoA + oxidized ferredoxin + pyruvate | intracellular | 1.2.7.-, 1.2.7.1 | SYNW0671 or SYNW1055 or SYNW1620 or SYNW1630 | -
ATP:pyruvate 2-O-phosphotransferase | pyruvate + ATP <-> H(+) + ADP + phosphoenolpyruvate | intracellular | 2.7.1.40 | SYNW1298 or SYNW2358 | -
2-phospho-D-glycerate hydro-lyase (phosphoenolpyruvate-forming) | H2O + phosphoenolpyruvate <-> 2-phospho-D-glycerate | intracellular | 4.2.1.11 | SYNW2348 | -
2-Phospho-D-glycerate 2,3-phosphomutase | 3-phospho-D-glycerate <-> 2-phospho-D-glycerate | intracellular | 5.4.2.1, 5.4.2.4 | SYNW0519 or SYNW0746 or SYNW1763 | -
ATP:oxaloacetate carboxy-lyase (transphosphorylating;phosphoenolpyruvate-forming) | CO(2) + ADP + phosphoenolpyruvate <-> ATP + oxaloacetate | intracellular | 4.1.1.49 | SYNW2047 | -
GTP:oxaloacetate carboxy-lyase (adding GTP;phosphoenolpyruvate-forming) | H(+) + oxaloacetate + GTP <-> CO(2) + GDP(2-) + phosphoenolpyruvate | intracellular | 4.1.1.32 | SYNW2047 | -
ITP:oxaloacetate carboxy-lyase (adding ITP; phosphoenolpyruvate-forming) | H(+) + CO(2) + phosphoenolpyruvate + IDP <-> ITP(3-) + oxaloacetate | intracellular | 4.1.1.32, 4.1.1.49 | SYNW2047 | -
enzyme N6-(dihydrolipoyl)lysine:NAD+ oxidoreductase | H(+) + NADH(2-) + Enzyme N6-(lipoyl)lysine <-> dihydrolipoylprotein + NAD(+) | intracellular | 1.8.1.4 | SYNW1630 or SYNW0671 or SYNW1055 or SYNW1620 | -
D-Fructose-1,6-bisphosphate 1-phosphohydrolase | H2O + D-fructofuranose 1,6-bisphosphate(4-) <-> beta-D-fructofuranose 6-phosphate(2-) + phosphate | intracellular | 3.1.3.11 | SYNW1116 | -
alpha-D-Glucose 6-phosphate ketol-isomerase | beta-D-fructofuranose 6-phosphate(2-) <-> alpha-D-glucose 6-phosphate(2-) | intracellular | 5.3.1.9 | SYNW1256 | -
alpha-D-Glucose 1-phosphate 1,6-phosphomutase | alpha-D-glucose 6-phosphate(2-) <-> alpha-D-glucose 1-phosphate(2-) | intracellular | 5.4.2.10, 5.4.2.2, 5.4.2.5, 5.4.2.6, 5.4.2.8 | SYNW2154 | -
alpha-D-Glucose 6-phosphate ketol-isomerase | alpha-D-glucose 6-phosphate(2-) <-> beta-D-glucose 6-phosphate(2-) | intracellular | 5.1.3.15, 5.3.1.9 | SYNW1256 | -
D-glucose-6-phosphate aldose-ketose-isomerase | beta-D-fructofuranose 6-phosphate(2-) <-> beta-D-glucose 6-phosphate(2-) | intracellular | 5.3.1.9 | SYNW1256 | -
ATP:beta-D-glucose 6-phosphotransferase | H(+) + beta-D-glucose 6-phosphate(2-) + ADP <-> beta-D-glucose + ATP | intracellular | 2.7.1.1, 2.7.1.2 | SYNW1480 or SYNW1487 | -
Polyphosphate:D-glucose 6-phosphotransferase | beta-D-glucose + an oligophosphate <-> an oligophosphate + beta-D-glucose 6-phosphate(2-) | intracellular | 2.7.1.63 | SYNW1480 or SYNW1487 | -
Polyphosphate:D-glucose 6-phosphotransferase | an oligophosphate + alpha-D-glucose <-> an oligophosphate + alpha-D-glucose 6-phosphate(2-) | intracellular | 2.7.1.63 | SYNW1480 or SYNW1487 | -
ATP:alpha-D-glucose 6-phosphotransferase | H(+) + alpha-D-glucose 6-phosphate(2-) + ADP <-> ATP + alpha-D-glucose | intracellular | 2.7.1.1, 2.7.1.2 | SYNW1480 or SYNW1487 | -
alpha-D-Glucose 6-phosphate phosphohydrolase | H2O + alpha-D-glucose 6-phosphate(2-) <-> phosphate + alpha-D-glucose | intracellular | 3.1.3.9 | SYNW1480 or SYNW1487 | -
ADP:D-glucose 6-phosphotransferase | H(+) + AMP + alpha-D-glucose 6-phosphate(2-) <-> ADP + alpha-D-glucose | intracellular | 2.7.1.147 | SYNW1480 or SYNW1487 | -
ADP:D-glucose 6-phosphotransferase | H(+) + AMP + beta-D-glucose 6-phosphate(2-) <-> beta-D-glucose + ADP | intracellular | 2.7.1.147 | SYNW1480 or SYNW1487 | -
ATP:D-fructose-6-phosphate 1-phosphotransferase | H(+) + D-fructofuranose 1,6-bisphosphate(4-) + ADP <-> ATP + beta-D-fructofuranose 6-phosphate(2-) | intracellular | 2.7.1.11 | SYNW1116 | -
ADP:D-fructose-6-phosphate 1-phosphotransferase | H(+) + AMP + D-fructofuranose 1,6-bisphosphate(4-) <-> ADP + beta-D-fructofuranose 6-phosphate(2-) | intracellular | 2.7.1.146 | SYNW1116 | -
ATP:3-phospho-D-glycerate 1-phosphotransferase | 3-phosphonato-D-glyceroyl phosphate(4-) + ADP <-> 3-phospho-D-glycerate + ATP | intracellular | 2.7.2.3 | SYNW2329 | -